Cofactor and Prosthetic Group Biosynthesis in an organism or community that the file does not name
Subsystem of RXN0569 (YiannisVasilas/Project), a genome-scale metabolic model of an organism or community that the file does not name. It holds 50 reactions and 73 genes.
The model file names no subsystems; reactions are grouped by the subsystem or pathway that their identifiers have in BiGG, VMH, KEGG or MetaCyc, so a group may be only a fragment of its pathway.

1. biotin synthase (BTS4), EC 2.8.1.6
   2 S-Adenosyl-L-methionine + Dethiobiotin + 2 H + Sulfur <=> Biotin + 2 5'-Deoxyadenosine + 2 L-Methionine  (cytosol)
   Genes: 79_40 or 110_83 or 65_21 or 88_32

2. dihydroneopterin aldolase (DHNPA2r), EC 4.1.2.25
   2-Amino-4-hydroxy-6-(D-erythro-1,2,3-trihydroxypropyl)-7,8- <=> 2-Amino-4-hydroxy-6-hydroxymethyl-7,8-dihydropteridine + Glycolaldehyde  (cytosol)
   Genes: 110_19 or 39_9 or 110_20 or 105_75

3. 2-amino-4-hydroxy-6-hydroxymethyldihydropteridine pyrophosphokinase (HPPK2), EC 2.7.6.3
   2-Amino-4-hydroxy-6-hydroxymethyl-7,8-dihydropteridine + ATP <=> 2-Amino-7,8-dihydro-4-hydroxy-6-(diphosphooxymethyl)pteridine + AMP  (cytosol)
   Genes: 39_9 or 110_20

4. aminodeoxychorismate synthase (ADCS), EC 2.6.1.85
   Chorismate + L-Glutamine <=> 4-Amino-4-deoxychorismate + L-Glutamate  (cytosol)
   Genes: 88_36 or 88_38 or 127_15 or 110_33

5. hypothetical protein (ADCL), EC 4.1.3.38
   4-Amino-4-deoxychorismate => 4-Aminobenzoate + H + Pyruvate  (cytosol)

6. folylpolyglutamate synthetase (DHFS_1), EC 6.3.2.12, 6.3.2.17
   ATP + Dihydropteroate + L-Glutamate <=> ADP + Dihydrofolate + H + Orthophosphate  (cytosol)
   Genes: 127_131 or 112_8 or 110_20

7. phosphoserine aminotransferase (OHPBAT), EC 2.6.1.52
   2-Oxoglutarate + O-Phospho-4-hydroxy-L-threonine <=> L-Glutamate + 2-Oxo-3-hydroxy-4-phosphobutanoate  (cytosol)
   Genes: 107_99

8. D-isomer specific 2-hydroxyacid dehydrogenase, NAD binding subunit (PERD), EC 1.1.1.290
   4-Phospho-D-erythronate + NAD <=> H + NADH + 2-Oxo-3-hydroxy-4-phosphobutanoate  (cytosol)
   Genes: 120_37 or 144_9 or 133_35 or 109_100 or 107_100 or 132_21 or 109_95

9. threonine synthase (4HTHRS), EC 4.2.3, 4.2.3.1
   H2O + O-Phospho-4-hydroxy-L-threonine => 4-Hydroxy-L-threonine + Orthophosphate  (cytosol)
   Genes: 86_3

10. alcohol dehydrogenase class III (FALDH2), EC 1.1.1, 1.1.1.284
   S-(Hydroxymethyl)glutathione + NAD <=> S-Formylglutathione + H + NADH  (cytosol)
   Genes: 81_39 or 111_149 or 86_11 or 138_11

11. pyrazinamidase/nicotinamidase (NNAM), EC 3.5.1.19
   H2O + Nicotinamide => Nicotinate + NH3  (cytosol)
   Genes: 107_116

12. nicotinate phosphoribosyltransferase (NAMNPP), EC 6.3.4.21
   NicotinateD-ribonucleotide + Diphosphate <=> H + Nicotinate + 5-Phospho-alpha-D-ribose1-diphosphate  (cytosol)

13. nicotinate-nucleotide--dimethylbenzimidazole phosphoribosyltransferase (NNDMBRT), EC 2.4.2.21
   Dimethylbenzimidazole + NicotinateD-ribonucleotide <=> N1-(5-Phospho-alpha-D-ribosyl)-5,6-dimethylbenzimidazole + H + Nicotinate  (cytosol)
   Genes: 118_46

14. Alpha-ribazole 5-phosphate phosphatase (RZ5PP), EC 3.1.3.73
   N1-(5-Phospho-alpha-D-ribosyl)-5,6-dimethylbenzimidazole + H2O => Orthophosphate + alpha-Ribazole  (cytosol)

15. cobalamin-5-phosphate synthase (ADOCBLS), EC 2.7.8.26
   Adenosine-GDP-cobinamide + alpha-Ribazole <=> Cobamidecoenzyme + GMP + H  (cytosol)
   Genes: 118_47

16. quinolinate phosphoribosyl transferase (NNDPR), EC 2.4.2.19
   CO2 + NicotinateD-ribonucleotide + Diphosphate <=> 2 H + 5-Phospho-alpha-D-ribose1-diphosphate + Pyridine-2,3-dicarboxylate  (cytosol)
   Genes: 21_2 or 111_223

17. NAD synthetase (NADS1), EC 6.3.1.5, 6.3.5.1
   ATP + Deamino-NAD + NH3 => AMP + H + NAD + Diphosphate  (cytosol)
   Genes: 111_106 or 133_58 or 86_13 or 41_18

18. inorganic polyphosphate/ATP-NAD kinase (NADK), EC 2.7.1.23
   ATP + NAD <=> ADP + H + NADP  (cytosol)
   Genes: 127_23

19. pantothenate kinase (PNTK), EC 2.7.1.33
   ATP + Pantothenate <=> D-4'-Phosphopantothenate + ADP + H  (cytosol)
   Genes: 111_192 or 111_191

20. bifunctional phosphopantothenoylcysteine decarboxylase/phosphopantothenate synthase (PPCDC), EC 4.1.1.36
   (R)-4'-Phosphopantothenoyl-L-cysteine + H => CO2 + Pantetheine4'-phosphate  (cytosol)
   Genes: 124_3

21. dephospho-CoA kinase (DPCOAK), EC 2.7.1.24
   ATP + Dephospho-CoA => ADP + CoA + H  (cytosol)
   Genes: 126_58

22. PNCDC, EC 4.1.1.30
   N-((R)-Pantothenoyl)-L-cysteine => CO2 + Pantetheine  (cytosol)

23. coproporphyrinogen III oxidase (CPPPGO), EC 1.3.3.3
   CoproporphyrinogenIII + 2 H + Oxygen => 2 CO2 + 2 H2O + ProtoporphyrinogenIX  (cytosol)
   Genes: 73_78

24. coproporphyrinogen III oxidase (CPPPGO2), EC 1.3.98.3, 1.3.99.22
   2 S-Adenosyl-L-methionine + CoproporphyrinogenIII + 2 H => 2 CO2 + 2 5'-Deoxyadenosine + 2 L-Methionine + ProtoporphyrinogenIX  (cytosol)

25. porphobilinogen deaminase (HMBS), EC 2.5.1.61, 4.3.1.8
   H2O + 4 Porphobilinogen => Hydroxymethylbilane + 4 NH3  (cytosol)
   Genes: 73_74

26. cob(I)yrinic acid a,c-diamide adenosyltransferase (CBIAT), EC 2.5.1.17
   ATP + Cobinamide + H <=> Adenosylcobinamide + Triphosphate  (cytosol)
   Genes: 103_5 or 128_82 or 113_100

27. adenosylcobinamide kinase (ADOCBIK), EC 2.7.1.156
   Adenosylcobinamide + ATP <=> Adenosylcobinamidephosphate + ADP + H  (cytosol)
   Genes: 124_6

28. adenosylcobinamide kinase (ACBIPGT), EC 2.7.7.62
   Adenosylcobinamidephosphate + GTP + H <=> Adenosine-GDP-cobinamide + Diphosphate  (cytosol)
   Genes: 124_6 or 70_38 or 44_30

29. cob(II)yrinic acid a,c-diamide reductase (CYRDAR2), EC 1.16.8.1
   2 Cob(II)yrinatea,cdiamide + ReducedFMN <=> 2 Cob(I)yrinatea,cdiamide + FMN + H  (cytosol)

30. FMN adenylyltransferase / riboflavin kinase (RBFK), EC 2.7.1.26
   ATP + Riboflavin <=> ADP + FMN + H  (cytosol)
   Genes: 133_26

31. putative deoxyribonucleotide triphosphate pyrophosphatase (TDP), EC 3.6.1, 3.6.1.-, 3.6.1.15
   H2O + Thiamindiphosphate => 2 H + Orthophosphate + Thiaminmonophosphate  (cytosol)

32. thiamine-phosphate pyrophosphorylase (TMPPP), EC 2.5.1.3
   2-Methyl-4-amino-5-hydroxymethylpyrimidinediphosphate + 4-Methyl-5-(2-phosphoethyl)-thiazole + 2 H <=> Diphosphate + Thiaminmonophosphate  (cytosol)
   Genes: 73_40 or 128_48 or 21_2 or 73_39 or 110_79 or 17_13 or 128_133 or 10_17 or 73_41 or 128_76

33. GTP cyclohydrolase II / 3,4-dihydroxy-2-butanone 4-phosphate synthase (DB4PS), EC 4.1.99.12
   D-Ribulose5-phosphate => 3,4-Dihydroxy-2-butanone4-phosphate + Formate  (cytosol)
   Genes: 127_45 or 71_26 or 67_45

34. GTP cyclohydrolase II / 3,4-dihydroxy-2-butanone 4-phosphate synthase (GTPCII2), EC 3.5.4.25
   GTP + 3 H2O => 2,5-Diamino-6-(5'-phosphoribosylamino)-4-pyrimidineone + Formate + H + Diphosphate  (cytosol)
   Genes: 127_45 or 67_45

35. geranylgeranyl pyrophosphate synthase/polyprenyl synthetase (OCTDPS), EC 2.5.1.90
   trans,trans-Farnesyldiphosphate + 5 Isopentenyldiphosphate => all-trans-Octaprenyldiphosphate + 5 Diphosphate  (cytosol)

36. 4-hydroxybenzoate polyprenyltransferase (HBZOPT), EC 2.5.1.39
   4-Hydroxybenzoate + all-trans-Octaprenyldiphosphate => 3-Octaprenyl-4-hydroxybenzoate + Diphosphate  (cytosol)

37. 3-octaprenyl-4hydroxybenzoate decarboxylase/carboxy-lyase (OPHBDC), EC 4.1.1.98
   3-Octaprenyl-4-hydroxybenzoate + H => 2-Octaprenylphenol + CO2  (cytosol)

38. phosphomethylpyrimidine kinase (HMPK1), EC 2.7.1.49
   4-Amino-5-hydroxymethyl-2-methylpyrimidine + ATP <=> 4-Amino-2-methyl-5-phosphomethylpyrimidine + ADP + H  (cytosol)
   Genes: 73_40 or 129_37 or 73_39 or 110_79 or 70_8

39. phosphomethylpyrimidine kinase (PMPK), EC 2.7.4.7
   4-Amino-2-methyl-5-phosphomethylpyrimidine + ATP <=> 2-Methyl-4-amino-5-hydroxymethylpyrimidinediphosphate + ADP  (cytosol)
   Genes: 73_40 or 73_39

40. putative hydoxyethylthiazole kinase (HETZK), EC 2.7.1.50
   5-(2-Hydroxyethyl)-4-methylthiazole + ATP <=> 4-Methyl-5-(2-phosphoethyl)-thiazole + ADP + H  (cytosol)
   Genes: 73_40 or 73_41

41. 3-demethylubiquinone-9 3-methyltransferase (OHPHM), EC 2.1.1.222
   2-Octaprenyl-6-hydroxyphenol + S-Adenosyl-L-methionine <=> 2-Octaprenyl-6-methoxyphenol + S-Adenosyl-L-homocysteine  (cytosol)
   Genes: 114_71

42. pyridoxal kinase (PYDXK), EC 2.7.1.35
   ATP + Pyridoxal <=> ADP + H + Pyridoxalphosphate  (cytosol)
   Genes: 129_12 or 83_15 or 73_39 or 110_79

43. pyridoxal kinase (PYDXNK), EC 2.7.1.35
   ATP + Pyridoxine <=> ADP + H + Pyridoxinephosphate  (cytosol)
   Genes: 129_12 or 83_15 or 73_39 or 110_79

44. pyridoxamine 5-phosphate oxidase (PDX5POi), EC 1.4.3.5
   Oxygen + Pyridoxinephosphate => H2O2 + Pyridoxalphosphate  (cytosol)
   Genes: 133_70

45. pyridoxal kinase (PYDAMK), EC 2.7.1.35
   ATP + Pyridoxamine <=> ADP + H + Pyridoxaminephosphate  (cytosol)
   Genes: 129_12 or 83_15 or 73_39 or 110_79

46. pyridoxamine 5-phosphate oxidase (PYAM5PO), EC 1.4.3.5
   H2O + Oxygen + Pyridoxaminephosphate => H2O2 + NH3 + Pyridoxalphosphate  (cytosol)
   Genes: 133_70

47. RelA/SpoT family protein (PPGPPDP), EC 3.1.7.2
   H2O + Guanosine3',5'-bis(diphosphate) => GDP + Diphosphate  (cytosol)
   Genes: 39_11

48. L-aspartate oxidase (ASPO6_1), EC 1.4.3.16
   L-Aspartate + Oxygen => H2O2 + H + Iminoaspartate  (cytosol)
   Genes: 112_9 or 68_35

49. glyceraldehyde-3-phosphate dehydrogenase (E4PD), EC 1.2.1.72
   D-Erythrose4-phosphate + H2O + NAD <=> 4-Phospho-D-erythronate + 2 H + NADH  (cytosol)
   Genes: 112_125 or 42_8

50. Chorismate pyruvate lyase (CHRPL), EC 4.1.3.40
   Chorismate => 4-Hydroxybenzoate + Pyruvate  (cytosol)

Genes: 79_40, 110_83, 65_21, 88_32, 110_19, 39_9, 110_20, 105_75, 127_131, 112_8, 88_36, 88_38, 127_15, 110_33, 86_3, 107_99, 81_39, 111_149, 86_11, 138_11, 107_116, 111_106, 133_58, 86_13, 41_18, 127_23, 111_192, 111_191, 124_3, 126_58, 73_78, 73_74, 103_5, 128_82, 113_100, 124_6, 70_38, 44_30, 118_47, 127_45, 71_26, 67_45, 133_26, 118_46, 73_40, 73_39, 129_37, 110_79, 70_8, 73_41, 128_48, 21_2, 17_13, 128_133, 10_17, 128_76, 114_71, 133_70, 129_12, 83_15, 39_11, 111_223, 112_9, 68_35, 112_125, 42_8, 120_37, 144_9, 133_35, 109_100, 107_100, 132_21, 109_95